Cardiolipin Biosynthesis CL(8:0/22:0/23:0/25:0) (SMP0253238)

Organism: Homo sapiens
Category: Metabolite Pathway / Metabolic

Summary
Cardiolipin (CL) is an important component of the inner mitochondrial membrane where it constitutes about 20% of the total lipid composition. It is essential for the optimal function of numerous enzymes that are involved in mitochondrial energy metabolism (Wikipedia). Cardiolipin biosynthesis occurs mainly in the mitochondria, but there also exists an alternative synthesis route for CDP-diacylglycerol that takes place in the endoplasmic reticulum. This second route may supplement this pathway. All membrane-localized enzymes are coloured dark green in the image. First, dihydroxyacetone phosphate (or glycerone phosphate) from glycolysis is used by the cytosolic enzyme glycerol-3-phosphate dehydrogenase [NAD(+)] to synthesize sn-glycerol 3-phosphate. Second, the mitochondrial outer membrane enzyme glycerol-3-phosphate acyltransferase esterifies an acyl-group to the sn-1 position of sn-glycerol 3-phosphate to form 1-acyl-sn-glycerol 3-phosphate (lysophosphatidic acid or LPA). Third, the enzyme 1-acyl-sn-glycerol-3-phosphate acyltransferase converts LPA into phosphatidic acid (PA or 1,2-diacyl-sn-glycerol 3-phosphate) by esterifying an acyl-group to the sn-2 position of the glycerol backbone. PA is then transferred to the inner mitochondrial membrane to continue cardiolipin synthesis. Fourth, magnesium-dependent phosphatidate cytidylyltransferase catalyzes the conversion of PA into CDP-diacylglycerol. Fifth, CDP-diacylglycerol--glycerol-3-phosphate 3-phosphatidyltransferase synthesizes phosphatidylglycerophosphate (PGP). Sixth, phosphatidylglycerophosphatase and protein-tyrosine phosphatase dephosphorylates PGP to form phosphatidylglycerol (PG). Last, cardiolipin synthase catalyzes the synthesis of cardiolipin by transferring a phosphatidyl group from a second CDP-diacylglycerol to PG. It requires a divalent metal cation cofactor.

References
PMID 16678169, PMID 21173190, PMID 22409430, PMID 18238778, PMID 24549054, PMID 7772607, PMID 14702039, PMID 17974005